One subsystem of Listeria_grayi_DSM_20601 (opencobra/cobratoolbox), a genome-scale metabolic model of Listeria grayi DSM 20601: 32 reactions and 15 genes.

- 2-methylbutanoyl-CoA(4-) + dihydrolipoamide ⇌ S-(2-Methylbutanoyl)-dihydrolipoamide + Coenzyme A in the cytosol. (S)-2-methylbutanoyl-CoA:enzyme N6-(dihydrolipoyl)lysine S-(2-methylbutanoyl)transferase, encoded by 525367.9.peg.531.
- dihydrolipoamide + Isovaleryl-CoA ⇌ S-(2-Methylbutanoyl)-dihydrolipoamide + Coenzyme A in the cytosol. 3-methylbutanoyl-CoA:enzyme N6-(dihydrolipoyl)lysine, encoded by 525367.9.peg.531.
- 2-Methyl-1-hydroxybutyl-TPP + lipoamide ⇌ S-(2-Methylbutanoyl)-dihydrolipoamide + Thiamine diphosphate in the cytosol. LPAMMBT2, encoded by 525367.9.peg.532 and 525367.9.peg.533.
- 3-methyl-2-oxobutanoate + proton + Thiamine diphosphate → 2-Methyl-1-hydroxypropyl-TPP + carbon dioxide in the cytosol. Branched-chain alpha-keto acid dehydrogenase, E1 component, beta subunit (EC 1.2.4.4), encoded by 525367.9.peg.532 and 525367.9.peg.533.
- 2-Methyl-1-hydroxypropyl-TPP + lipoamide ⇌ S-(2-Methylpropanoyl)-dihydrolipoamide + Thiamine diphosphate in the cytosol. LPAMMPT, encoded by 525367.9.peg.532 and 525367.9.peg.533.
- dihydrolipoamide + isobutyryl-CoA(4-) ⇌ S-(2-Methylpropanoyl)-dihydrolipoamide + Coenzyme A in the cytosol. 2-methylpropanoyl-coa[c]:enzyme N6-(dihydrolipoyl)lysine, encoded by 525367.9.peg.531.
- 3-methyl-2-oxopentanoate + proton + Thiamine diphosphate → 2-Methyl-1-hydroxybutyl-TPP + carbon dioxide in the cytosol. 3 methyl 2 oxopentanoate decarboxylase, encoded by 525367.9.peg.532 and 525367.9.peg.533.
- 4-methyl-2-oxopentanoate + proton + Thiamine diphosphate → 3-Methyl-1-hydroxybutyl-TPP + carbon dioxide in the cytosol. 4-methyl-2-oxopentanoate decarboxylase, encoded by 525367.9.peg.532 and 525367.9.peg.533.
- 3-Methyl-1-hydroxybutyl-TPP + lipoamide ⇌ S-(3-Methylbutanoyl)-dihydrolipoamide + Thiamine diphosphate in the cytosol. LPAMMBT, encoded by 525367.9.peg.532 and 525367.9.peg.533.
- 2-Oxobutanoate + Hydroxy ethyl Thiamin diphosphate ⇌ (S)-2-Aceto-2-hydroxybutanoate + Thiamine diphosphate in the cytosol. (S)-2-Aceto-2-hydroxybutanoate pyruvate-lyase (carboxylating), encoded by 525367.9.peg.1670 and 525367.9.peg.1671.
- (S)-2-Aceto-2-hydroxybutanoate ⇌ (R)-3-Hydroxy-3-methyl-2-oxopentanoate in the cytosol. (S)-2-Aceto-2-hydroxybutanoate isomerase, encoded by 525367.9.peg.1669.
- (R)-2,3-Dihydroxy-3-methylpentanoate + Nicotinamide adenine dinucleotide phosphate ⇌ (R)-3-Hydroxy-3-methyl-2-oxopentanoate + proton + Nicotinamide adenine dinucleotide phosphate - reduced in the cytosol. (R)-2,3-Dihydroxy-3-methylpentanoate:NADP+ oxidoreductase, encoded by 525367.9.peg.1669.
- (S)-2-Aceto-2-hydroxybutanoate + proton + Nicotinamide adenine dinucleotide phosphate - reduced ⇌ (R)-2,3-Dihydroxy-3-methylpentanoate + Nicotinamide adenine dinucleotide phosphate in the cytosol. ketol-acid reductoisomerase (2-Acetolactate) (EC 1.1.1.86), encoded by 525367.9.peg.1669.
- (R)-2,3-Dihydroxy-3-methylpentanoate → 3-methyl-2-oxopentanoate + Water in the cytosol. Dihydroxy-acid dehydratase (2,3-dihydroxy-3-methylpentanoate) (EC 4.2.1.9), encoded by 525367.9.peg.1672.
- 2-Oxoglutarate + L-isoleucine ⇌ 3-methyl-2-oxopentanoate + L-glutamate(1-) in the cytosol. Isoleucine Transaminase (EC 2.6.1.42), encoded by 525367.9.peg.985.
- 2-Oxoglutarate + L-leucine ⇌ 4-methyl-2-oxopentanoate + L-glutamate(1-) in the cytosol. Leucine Transaminase (EC 2.6.1.42, 2.6.1.6, 2.6.1.67), encoded by 525367.9.peg.985.
- 2-Oxoglutarate + L-valine ⇌ 3-methyl-2-oxobutanoate + L-glutamate(1-) in the cytosol. Valine Transaminase (EC 2.6.1.42, 2.6.1.6), encoded by 525367.9.peg.985.
- 3-Carboxy-3-hydroxy-4-methylpentanoate + Coenzyme A + proton ⇌ 3-methyl-2-oxobutanoate + Acetyl-CoA + Water in the cytosol. 3-methyl-2-oxobutanoate synthase, encoded by 525367.9.peg.1668.
- proton + pyruvate + Thiamine diphosphate → carbon dioxide + Hydroxy ethyl Thiamin diphosphate in the cytosol. pyruvatethiamin diphosphate acetaldehydetransferase, encoded by 525367.9.peg.1670 and 525367.9.peg.1671.
- (S)-2-Acetolactate + Thiamine diphosphate ⇌ Hydroxy ethyl Thiamin diphosphate + pyruvate in the cytosol. 2-Acetolactate pyruvate-lyase (carboxylating) (EC 2.2.1.6), encoded by 525367.9.peg.1670 and 525367.9.peg.1671.
- S-Acetyldihydrolipoamide + Thiamine diphosphate → Hydroxy ethyl Thiamin diphosphate + lipoamide in the cytosol. Lipoamide synthase, encoded by 525367.9.peg.57 and 525367.9.peg.58.
- (R)-2,3-Dihydroxy-3-methylbutanoate → 3-methyl-2-oxobutanoate + Water in the cytosol. dihydroxy-acid dehydratase (2,3-dihydroxy-3-methylbutanoate) (EC 4.2.1.9), encoded by 525367.9.peg.1672.
- 3-Carboxy-2-hydroxy-4-methylpentanoate + Nicotinamide adenine dinucleotide ⇌ 3-Carboxy-4-methyl-2-oxopentanoate + proton + Nicotinamide adenine dinucleotide - reduced in the cytosol. 3-isopropylmalate dehydrogenase (EC 1.1.1.85), encoded by 525367.9.peg.1667.
- 3-Carboxy-4-methyl-2-oxopentanoate + proton → 4-methyl-2-oxopentanoate + carbon dioxide in the cytosol. 2-Oxo-4-methyl-3-carboxypentanoate decarboxylation (EC 1.1.1.85), no gene assigned.
- 3-Carboxy-2-hydroxy-4-methylpentanoate ⇌ 2-Isopropylmaleate + Water in the cytosol. 3-isopropylmalate dehydratase (EC 4.2.1.33), encoded by 525367.9.peg.1665 and 525367.9.peg.1666.
- 2-Isopropylmaleate + Water ⇌ 3-Carboxy-3-hydroxy-4-methylpentanoate in the cytosol. 2-isopropylmalate hydratase (EC 4.2.1.33), encoded by 525367.9.peg.1665 and 525367.9.peg.1666.
- (R)-2,3-Dihydroxy-3-methylbutanoate + Nicotinamide adenine dinucleotide phosphate ⇌ (S)-2-Acetolactate + proton + Nicotinamide adenine dinucleotide phosphate - reduced in the cytosol. ketol-acid reductoisomerase (2,3-dihydroxy-3-methylbutanoate) (EC 1.1.1.383, 1.1.1.86), encoded by 525367.9.peg.1669.
- (S)-2-Acetolactate ⇌ 2-Oxo-3-hydroxyisovalerate in the cytosol. (S)-2-Acetolactate isomerase, encoded by 525367.9.peg.1669.
- (R)-2,3-Dihydroxy-3-methylbutanoate + Nicotinamide adenine dinucleotide phosphate ⇌ 2-Oxo-3-hydroxyisovalerate + proton + Nicotinamide adenine dinucleotide phosphate - reduced in the cytosol. ketol-acid reductoisomerase (2,3-dihydroxy-3-methylbutanoate), encoded by 525367.9.peg.1669.
- 2 Water + 3 L-leucine → carbon dioxide + 2 Isocaproate + Isovalerate, 3-Methylbutanoate + 3 Ammonium in the cytosol. Leucine oxidation by gut bacteria, no gene assigned.
- 2-methylacetoacetyl-CoA(4-) + Coenzyme A → Acetyl-CoA + Propanoyl-CoA in the cytosol. 2-Methylacetyl-CoA thiolase (EC 2.3.1.16, 2.3.1.9), encoded by 525367.9.peg.1263.
- 4 Water + 5 L-valine → carbon dioxide + proton + 6 Isobutyrate, 2-Methylpropanoate + 5 Ammonium in the cytosol. Valine oxidation by gut bacteria, no gene assigned.

Genes: 525367.9.peg.1669, 525367.9.peg.531, 525367.9.peg.532, 525367.9.peg.533, 525367.9.peg.1668, 525367.9.peg.1670, 525367.9.peg.1671, 525367.9.peg.1672, 525367.9.peg.985, 525367.9.peg.1667, 525367.9.peg.1665, 525367.9.peg.1666, 525367.9.peg.57, 525367.9.peg.58, 525367.9.peg.1263

Subsystem: Valine, leucine, and isoleucine metabolism